Heme synthesis in Blautia nov ERR1022340
Subsystem of AGORA2 Blautia nov ERR1022340, a genome-scale metabolic model of Blautia nov ERR1022340, version 2.01. It holds 5 reactions and 5 genes.

1. Coproporphyrinogen Oxidase (O2 Required) (CPPPGO), EC 1.3.3.3
   Coproporphyrinogen III + 2 proton + O2 → 2 Carbon dioxide + 2 Water + Protoporphyrinogen IX  (cytosol)
   Genes: ERR1022340.contigs.RAST.CDS.2110

2. glutamate-1-semialdehyde aminotransferase (G1SAT), EC 5.4.3.8
   L-Glutamate 1-semialdehyde ⇌ 5-Amino-4-oxopentanoate  (cytosol)
   Genes: ERR1022340.contigs.RAST.CDS.2935

3. Porphobilinogen Synthase (PPBNGS), EC 4.2.1.24
   2 5-Amino-4-oxopentanoate → 2 Water + proton + Porphobilinogen  (cytosol)
   Genes: ERR1022340.contigs.RAST.CDS.2934

4. Hydroxymethylbilane Synthase (HMBS), EC 2.5.1.61, 4.3.1.8
   Water + 4 Porphobilinogen → Hydroxymethylbilane + 4 Ammonium  (cytosol)
   Genes: ERR1022340.contigs.RAST.CDS.2932

5. Uroporphyrinogen-Iii Synthase (UPP3S), EC 4.2.1.75
   Hydroxymethylbilane → Water + Uroporphyrinogen III  (cytosol)
   Genes: ERR1022340.contigs.RAST.CDS.2933